Terpenoid backbone biosynthesis - Haemophilus influenzae 86-028NP (nontypeable)
KEGG pathway hit00900
Organism: Haemophilus influenzae 86-028NP (nontypeable) (Prokaryotes > Bacteria > other Gammaproteobacteria > Haemophilus)
Derived from the reference map by orthology, which does not show that the pathway is active here.
Class: Metabolism > Metabolism of terpenoids and polyketides

Terpenoids, also known as isoprenoids, are a large class of natural products consisting of isoprene (C5) units. There are two biosynthetic pathways, the mevalonate pathway and the non-mevalonate pathway or the MEP/DOXP pathway, for the terpenoid building blocks: isopentenyl diphosphate (IPP) and dimethylallyl diphosphate (DMAPP). The action of prenyltransferases then generates higher-order building blocks: geranyl diphosphate (GPP), farsenyl diphosphate (FPP), and geranylgeranyl diphosphate (GGPP), which are the precursors of monoterpenoids (C10), sesquiterpenoids (C15), and diterpenoids (C20), respectively. Condensation of these building blocks gives rise to the precursors of sterols (C30) and carotenoids (C40). The MEP/DOXP pathway is absent in higher animals and fungi, but in green plants the MEP/DOXP and mevalonate pathways co-exist in separate cellular compartments. The MEP/DOXP pathway, operating in the plastids, is responsible for the formation of essential oil monoterpenes and linalyl acetate, some sesquiterpenes, diterpenes, and carotenoids and phytol. The mevalonate pathway, operating in the cytosol, gives rise to triterpenes, sterols, and most sesquiterpenes.

## C5 isoprenoid biosynthesis, non-mevalonate pathway (module M00096, partly present)
(1) D-Glyceraldehyde 3-phosphate + Pyruvate <=> 1-Deoxy-D-xylulose 5-phosphate. Pyruvate + D-Glyceraldehyde 3-phosphate <=> 1-Deoxy-D-xylulose 5-phosphate + CO2 (R05636, EC 2.2.1.7). Catalysed by 1-deoxy-D-xylulose-5-phosphate synthase: dxs (NTHI1691).
(2) 1-Deoxy-D-xylulose 5-phosphate => 2-C-Methyl-D-erythritol 4-phosphate. 2-C-Methyl-D-erythritol 4-phosphate + NADP+ <=> 1-Deoxy-D-xylulose 5-phosphate + NADPH + H+ (R05688, EC 1.1.1.267). Catalysed by 1-deoxy-D-xylulose-5-phosphate reductoisomerase: dxr (NTHI0971).
(3) 2-C-Methyl-D-erythritol 4-phosphate => 4-(Cytidine 5'-diphospho)-2-C-methyl-D-erythritol. 2-C-Methyl-D-erythritol 4-phosphate + CTP <=> 4-(Cytidine 5'-diphospho)-2-C-methyl-D-erythritol + Diphosphate (R05633, EC 2.7.7.60). Catalysed by 2-C-methyl-D-erythritol 4-phosphate cytidylyltransferase: ispD (NTHI0794).
(4) 4-(Cytidine 5'-diphospho)-2-C-methyl-D-erythritol => 2-Phospho-4-(cytidine 5'-diphospho)-2-C-methyl-D-erythritol. 4-(Cytidine 5'-diphospho)-2-C-methyl-D-erythritol + ATP <=> 2-Phospho-4-(cytidine 5'-diphospho)-2-C-methyl-D-erythritol + ADP (R05634, EC 2.7.1.148). Catalysed by 4-diphosphocytidyl-2-C-methyl-D-erythritol kinase: ispE (NTHI1434).
(5) 2-Phospho-4-(cytidine 5'-diphospho)-2-C-methyl-D-erythritol => 2-C-Methyl-D-erythritol 2,4-cyclodiphosphate. 2-Phospho-4-(cytidine 5'-diphospho)-2-C-methyl-D-erythritol <=> 2-C-Methyl-D-erythritol 2,4-cyclodiphosphate + CMP (R05637, EC 4.6.1.12). Catalysed by 2-C-methyl-D-erythritol 2,4-cyclodiphosphate synthase: ispF (NTHI0793).
(6) 2-C-Methyl-D-erythritol 2,4-cyclodiphosphate => 1-Hydroxy-2-methyl-2-butenyl 4-diphosphate. 2-C-Methyl-D-erythritol 2,4-cyclodiphosphate + 2 Reduced ferredoxin <=> 1-Hydroxy-2-methyl-2-butenyl 4-diphosphate + H2O + 2 Oxidized ferredoxin (R08689, EC 1.17.7.1). Catalysed by (E)-4-hydroxy-3-methylbut-2-enyl-diphosphate synthase: gcpE (NTHI0488). Alternatively: 1-Hydroxy-2-methyl-2-butenyl 4-diphosphate + H2O + Oxidized flavodoxin <=> 2-C-Methyl-D-erythritol 2,4-cyclodiphosphate + Reduced flavodoxin (R10859, EC 1.17.7.3). Catalysed by (E)-4-hydroxy-3-methylbut-2-enyl-diphosphate synthase: gcpE.
(7) 1-Hydroxy-2-methyl-2-butenyl 4-diphosphate => Isopentenyl diphosphate. 1-Hydroxy-2-methyl-2-butenyl 4-diphosphate + 2 Reduced ferredoxin + 2 H+ <=> Isopentenyl diphosphate + 2 Oxidized ferredoxin + H2O (R05884, EC 1.17.7.4). Catalysed by 4-hydroxy-3-methylbut-2-en-1-yl diphosphate reductase: ispH (NTHI1182).
(8) Isopentenyl diphosphate <=> Dimethylallyl diphosphate. Reaction R01123. No gene is listed for this step.

## C10-C20 isoprenoid biosynthesis, bacteria (module M00364, partly present)
(1) Dimethylallyl diphosphate + Isopentenyl diphosphate => Geranyl diphosphate. Dimethylallyl diphosphate + Isopentenyl diphosphate <=> Diphosphate + Geranyl diphosphate (R01658, EC 2.5.1.1). Catalysed by farnesyl diphosphate synthase: ispA (NTHI1692).
(2) Geranyl diphosphate + Isopentenyl diphosphate => trans,trans-Farnesyl diphosphate. Geranyl diphosphate + Isopentenyl diphosphate <=> Diphosphate + trans,trans-Farnesyl diphosphate (R02003, EC 2.5.1.10). Catalysed by farnesyl diphosphate synthase: ispA.
(3) trans,trans-Farnesyl diphosphate + Isopentenyl diphosphate => Geranylgeranyl diphosphate. Reaction R02061. No gene is listed for this step.

## Further reactions
Acetyl-CoA <=> Acetoacetyl-CoA. 2 Acetyl-CoA <=> CoA + Acetoacetyl-CoA (R00238, EC 2.3.1.9). Catalysed by acetyl-CoA C-acetyltransferase: atoB (NTHI0932).
1-Hydroxy-2-methyl-2-butenyl 4-diphosphate => Dimethylallyl diphosphate. Dimethylallyl diphosphate + 2 Oxidized ferredoxin + H2O <=> 1-Hydroxy-2-methyl-2-butenyl 4-diphosphate + 2 Reduced ferredoxin + 2 H+ (R08210, EC 1.17.7.4). Catalysed by 4-hydroxy-3-methylbut-2-en-1-yl diphosphate reductase: ispH.
trans,trans-Farnesyl diphosphate => di-trans,poly-cis-Undecaprenyl diphosphate. trans,trans-Farnesyl diphosphate + 8 Isopentenyl diphosphate <=> di-trans,poly-cis-Undecaprenyl diphosphate + 8 Diphosphate (R06447, EC 2.5.1.31). Catalysed by undecaprenyl diphosphate synthase: uppS (NTHI1088).
trans,trans-Farnesyl diphosphate => all-trans-Octaprenyl diphosphate. trans,trans-Farnesyl diphosphate + 5 Isopentenyl diphosphate <=> all-trans-Octaprenyl diphosphate + 5 Diphosphate (R09248, EC 2.5.1.90). Catalysed by octaprenyl-diphosphate synthase: ispB (NTHI1044).
